Peroxisome - Kitasatospora sp. CMC57
KEGG pathway kic04146
Organism: Kitasatospora sp. CMC57 (Prokaryotes > Bacteria > Actinomycetota > Kitasatospora)
Projected from a reference pathway through KEGG orthologs, so not all of it need apply to this organism.
Only part of this genome's gene assignments is listed here.
Class: Cellular Processes > Transport and catabolism

Genes:
* KCMC57_up12220: NADP-dependent isocitrate dehydrogenase [K00031; EC 1.1.1.42]
* KCMC57_up12070: AMP-dependent synthetase/ligase [K01897; EC 6.2.1.3]
* KCMC57_up44660: long-chain fatty acid--CoA ligase [K01897; EC 6.2.1.3]
* nudC (KCMC57_up25250): NAD+ diphosphatase [K03426; EC 3.6.1.22]
